A KEGG organism pathway
Organism: Lactobacillus delbrueckii subsp. bulgaricus ATCC BAA-365 (Prokaryotes > Bacteria > Bacilli > Lactobacillus)
Derived from the reference map by orthology, which does not show that the pathway is active here.

## Reactions
  L-Aspartate => 4-Phospho-L-aspartate. ATP + L-Aspartate <=> ADP + 4-Phospho-L-aspartate (R00480, EC 2.7.2.4). Catalysed by aspartate kinase: LBUL_1258.

## Other genes on the map
  LBUL_1257: aspartate semialdehyde dehydrogenase [K00133; EC 1.2.1.11]

The pathway described above: Monobactam biosynthesis - Lactobacillus delbrueckii subsp. bulgaricus ATCC BAA-365
KEGG pathway lbu00261
Class: Metabolism > Biosynthesis of other secondary metabolites
